One subsystem of Lactobacillus helveticus CIRM-BIA 103 (Tjmoutinho/Lactobacillus), a genome-scale metabolic model of Lactobacillus helveticus: 5 reactions and 6 genes.
The model file names no subsystems; reactions are grouped by the subsystem or pathway that their identifiers have in BiGG, VMH, KEGG or MetaCyc, so a group may be only a fragment of its pathway.

1. dTTP:alpha-D-glucose-1-phosphate thymidylyltransferase, EC 2.7.7.24
   Glucose-1-phosphate + TTP ⇌ PPi + dTDPglucose  (cytosol)
   Genes: 1226332_._3_._peg_._2018

2. dTDPglucose 4,6-hydro-lyase, EC 4.2.1.46
   dTDPglucose → H2O + dTDP-4-oxo-6-deoxy-D-glucose  (cytosol)
   Genes: 1226332_._3_._peg_._2019

3. dTDP-4-dehydro-6-deoxy-D-glucose 3,5-epimerase, EC 5.1.3.13
   dTDP-4-oxo-6-deoxy-D-glucose ⇌ dTDP-4-oxo-L-rhamnose  (cytosol)
   Genes: 1226332_._3_._peg_._2017

4. dTDP-6-deoxy-L-mannose:NADP+ 4-oxidoreductase, EC 1.1.1.133
   NADP + dTDP-rhamnose ⇌ NADPH + H+ + dTDP-4-oxo-L-rhamnose  (cytosol)
   Genes: 1226332_._3_._peg_._2016 or 1226332_._3_._peg_._2016

5. ATP:streptomycin 6-phosphotransferase, EC 2.7.1.72
   ATP + Streptomycin ⇌ ADP + Streptomycin 6-phosphate  (cytosol)
   Genes: 1226332_._3_._peg_._1502 or 1226332_._3_._peg_._1503

Subsystem: Streptomycin biosynthesis